1776391.3 (emmamglass/ProbioticsAndWomensHealth): Folate biosynthesis
Organism: Romboutsia timonensis
13 reactions and 14 genes.
The model file names no subsystems; reactions are grouped by the subsystem or pathway that their identifiers have in BiGG, VMH, KEGG or MetaCyc, so a group may be only a fragment of its pathway.
Gene identifiers with a prefix, such as roc:HF520_07330, appear to be sequence matches in KEGG and can belong to other species.

1. Molybdenum Cofactor Biosynthesis Protein 1, EC 4.1.99.18
   H2O + GTP -> 8-amino-2,12,12-trihydroxy-4,4a,5a,6,9,10,11,11a,12,12a-decahydro-[1,3,2]dioxaphosphinino[4',5':5,6]pyrano[3,2-g]pteridine 2-oxide + PPi + H+  (cytosol)
   Genes: roc:HF520_07330 or cbei:LF65_03645 or pchi:PC41400_26035 or cchv:BTM20_07690

2. Gtp 8,9-Hydrolase, EC 3.5.4.16
   H2O + GTP -> Formamidopyrimidine nucleoside triphosphate + H+  (cytosol)
   Genes: psor:RSJ16_07030 or fmo:C4N19_01830

3. Formamidopyrimidine Nucleoside Triphosphate Amidohydrolase, EC 3.5.4.16
   H2O + Formamidopyrimidine nucleoside triphosphate <-> Formate + 2,5-Diaminopyrimidine nucleoside triphosphate + H+  (cytosol)
   Genes: psor:RSJ16_07030 or fmo:C4N19_01830

4. 2,5-Diaminopyrimidine Nucleoside Triphosphate Mutase, EC 3.5.4.16
   2,5-Diaminopyrimidine nucleoside triphosphate <-> 2,5-Diamino-6-(5'-triphosphoryl-3',4'-trihydroxy-2'-oxopentyl)- amino-4-oxopyrimidine  (cytosol)
   Genes: psor:RSJ16_07030 or fmo:C4N19_01830

5. 2-Amino-4-Hydroxy-6-(Erythro-1,2,3-Trihydroxypropyl) Dihydropteridine Triphosphate Hydrolase, EC 3.5.4.16
   2,5-Diamino-6-(5'-triphosphoryl-3',4'-trihydroxy-2'-oxopentyl)- amino-4-oxopyrimidine -> 7,8-Dihydroneopterin 3'-triphosphate + H2O  (cytosol)
   Genes: psor:RSJ16_07030 or fmo:C4N19_01830

6. 2-Amino-4-Hydroxy-6-(Erythro-1,2,3-Trihydroxypropyl) Dihydropteridine Triphosphate Phosphohydrolase (Alkaline Optimum), EC 3.1.3.1
   3 H2O + 7,8-Dihydroneopterin 3'-triphosphate -> 3 Phosphate + 2 H+ + Dihydroneopterin  (cytosol)
   Genes: pmo:Pmob_1448

7. Dihydroneopterin Aldolase, EC 4.1.2.25
   Dihydroneopterin <-> Glycolaldehyde + 6-hydroxymethyl dihydropterin  (cytosol)
   Genes: carg:RSJ17_11620 or roc:HF520_05620

8. 2-amino-4-hydroxy-6-hydroxymethyldihydropteridine diphosphokinase, EC 2.7.6.3
   6-hydroxymethyl dihydropterin + ATP <-> 2-Amino-4-hydroxy-6-hydroxymethyl-7-8-dihydropteridinediphosphate + AMP + 2 H+  (cytosol)
   Genes: carg:RSJ17_11620

9. (2-amino-4-hydroxy-7,8-dihydropteridin-6-yl)methyl-diphosphate:4-aminobenzoate 2-amino-4-hydroxydihydropteridine-6-methenyltransferase, EC 2.5.1.15
   ABEE + 2-Amino-4-hydroxy-6-hydroxymethyl-7-8-dihydropteridinediphosphate -> PPi + Dihydropteroate  (cytosol)
   Genes: phx:KGNDJEFE_01713

10. 7,8-dihydrofolate synthetase, EC 6.3.2.12, 6.3.2.17
   Dihydropteroate + ATP + L-Glutamate -> Dihydrofolate + ADP + Phosphate + H+  (cytosol)
   Genes: cdc:CD196_3065

11. 2-Amino-4-hydroxy-6-hydroxymethyl-7,8-dihydropteridine:4-, EC 2.5.1.15
   ABEE + 6-hydroxymethyl dihydropterin <-> H2O + Dihydropteroate  (cytosol)
   Genes: phx:KGNDJEFE_01713

12. Aminodeoxychorismate Synthase, EC 2.6.1.85
   L-Glutamine + Chorismate <-> ADC + L-Glutamate  (cytosol)
   Genes: roc:HF520_07920 or roc:HF520_07915

13. Aminodeoxychorismate Lyase, EC 4.1.3.38
   ADC -> ABEE + Pyruvate + H+  (cytosol)
   Genes: roc:HF520_07910